One subsystem of SRR9206459.asm1 (Gibbons-Lab/2021_microbiome_course_data), a genome-scale metabolic model of an organism or community that the file does not name: 23 reactions and 26 genes.
The model file names no subsystems; reactions are grouped by the subsystem or pathway that their identifiers have in BiGG, VMH, KEGG or MetaCyc, so a group may be only a fragment of its pathway.

reaction | equation | compartment | EC | gene rule | PMID
Calcium transport via ABC system | ATP [cytosol] + Calcium [extracellular space] + H2O [cytosol] -> ADP [cytosol] + Calcium [cytosol] + H+ [cytosol] + Phosphate [cytosol] | several | 3.6.3.8 | k141_2_214 | -
Cytochrome oxidase bd (ubiquinol-8: 2 protons) | 2 H+ [cytosol] + 0.5 O2 [cytosol] + Ubiquinol-8 [cytosol] -> H2O [cytosol] + 2 H+ [extracellular space] + Ubiquinone-8 [cytosol] | several | - | k141_29_70 or k141_2_145 | -
Cytochrome oxidase bd (ubiquinol-8: 2 protons) (periplasm) | 2 H+ [cytosol] + 0.5 O2 [cytosol] + Ubiquinol-8 [cytosol] -> H2O [cytosol] + 2 H+ [periplasm] + Ubiquinone-8 [cytosol] | several | - | k141_2_145 or (k141_2_145 and k141_2_146) | -
Glycerol-3-phosphate dehydrogenase (ubiquinone-8) | Glycerol 3-phosphate + Ubiquinone-8 -> Dihydroxyacetone phosphate + Ubiquinol-8 | cytosol | - | k141_17_10 | -
Hydrogenase (ubiquinone-8: 2 protons) (periplasm) | Hydrogen [cytosol] + 2 H+ [cytosol] + Ubiquinone-8 [cytosol] -> 2 H+ [periplasm] + Ubiquinol-8 [cytosol] | several | - | k141_48_157 | -
L-Lactate dehydrogenase (ubiquinone) | L-Lactate + Ubiquinone-8 -> Pyruvate + Ubiquinol-8 | cytosol | 1.1.2.3 | k141_15_37 and k141_15_38 | -
NADH dehydrogenase (ubiquinone-8 & 3 protons) (periplasm) | 4 H+ [cytosol] + NADH [cytosol] + Ubiquinone-8 [cytosol] -> 3 H+ [periplasm] + NAD+ [cytosol] + Ubiquinol-8 [cytosol] | several | 1.6.5.3 | (k141_48_149 and k141_48_151 and k141_48_152 and k141_48_155 and k141_48_157 and k141_48_158) or (k141_48_151 and k141_48_152 and k141_48_153 and k141_48_155 and k141_48_156 and k141_48_157 and k141_48_158) or (k141_48_149 and k141_48_151 and k141_48_152 and k141_48_153 and k141_48_155 and k141_48_156 and k141_48_157 and k141_48_158) | -
NADH dehydrogenase (ubiquinone-8 ) | H+ + NADH + Ubiquinone-8 -> NAD+ + Ubiquinol-8 | cytosol | - | k141_48_149 or (k141_48_150 and k141_48_151 and k141_48_152 and k141_48_153 and k141_48_155 and k141_48_156 and k141_48_157) | -
NAD transhydrogenase | NAD+ + NADPH -> NADH + NADP+ | cytosol | 1.6.1.1, 1.6.1.2, 1.6.1.3 | k141_59_60 | -
Quinol monooxygenase (Ubiquinol-8) | 2 O2 + Ubiquinol-8 -> 2 H+ + 2 Superoxide anion + Ubiquinone-8 | cytosol | - | - | -
Succinate dehyrdogenase | FADH2 + Ubiquinone-8 -> FAD + Ubiquinol-8 | cytosol | - | k141_29_155 | -
Succinate dehydrogenase (irreversible) | Ubiquinone-8 + Succinate -> Fumarate + Ubiquinol-8 | cytosol | - | k141_48_239 or (k141_2_106 and k141_48_239) | -
NAD(P) transhydrogenase (periplasm) | 2 H+ [periplasm] + NADH [cytosol] + NADP+ [cytosol] -> 2 H+ [cytosol] + NAD+ [cytosol] + NADPH [cytosol] | several | 1.6.1.1 | k141_59_60 | -
Thioredoxin reductase (NADPH) | H+ + NADPH + Oxidized thioredoxin -> NADP+ + Reduced thioredoxin | cytosol | 1.6.4.5, 1.8.1.9 | k141_29_197 or k141_47_36 or k141_48_278 or k141_48_495 or (k141_47_36 and k141_48_278) | -
Cytochrome oxidase bd (menaquinol-8: 2 protons) (periplasm) | 2 H+ [cytosol] + Menaquinol 8 [cytosol] + 0.5 O2 [cytosol] -> H2O [cytosol] + 2 H+ [periplasm] + Menaquinone 8 [cytosol] | several | - | (k141_2_145 and k141_2_146) or (k141_17_94 and k141_2_145 and k141_2_146) | -
Glycerol-3-phosphate dehydrogenase (menaquinone-8) | Glycerol 3-phosphate + Menaquinone 8 -> Dihydroxyacetone phosphate + Menaquinol 8 | cytosol | - | k141_17_10 | -
L-Lactate dehydrogenase (menaquinone) | L-Lactate + Menaquinone 8 -> Menaquinol 8 + Pyruvate | cytosol | 1.1.2.3 | k141_15_37 and k141_15_38 | -
NADH dehydrogenase (menaquinone-8 & 0 protons) | H+ + Menaquinone 8 + NADH -> Menaquinol 8 + NAD+ | cytosol | - | (k141_48_151 and k141_48_155 and k141_48_156 and k141_48_157 and k141_48_158) or (k141_48_150 and k141_48_151 and k141_48_152 and k141_48_153 and k141_48_155 and k141_48_156 and k141_48_157) | -
NADH dehydrogenase (menaquinone-8 & 3 protons) (periplasm) | 4 H+ [cytosol] + Menaquinone 8 [cytosol] + NADH [cytosol] -> 3 H+ [periplasm] + Menaquinol 8 [cytosol] + NAD+ [cytosol] | several | 1.6.5.3 | (k141_48_151 and k141_48_152 and k141_48_153 and k141_48_155 and k141_48_156 and k141_48_157 and k141_48_158) or (k141_48_149 and k141_48_151 and k141_48_152 and k141_48_153 and k141_48_155 and k141_48_156 and k141_48_157 and k141_48_158) | -
NADPH Quinone Reductase (Menaquinone-8) | H+ + Menaquinone 8 + NADPH -> Menaquinol 8 + NADP+ | cytosol | - | k141_48_141 | -
NADH dehydrogenase (demethylmenaquinone-8 & 3 protons) (periplasm) | 2-Demethylmenaquinone 8 [cytosol] + 4 H+ [cytosol] + NADH [cytosol] -> 2-Demethylmenaquinol 8 [cytosol] + 3 H+ [periplasm] + NAD+ [cytosol] | several | 1.6.5.3 | (k141_48_151 and k141_48_152 and k141_48_153 and k141_48_155 and k141_48_156 and k141_48_157 and k141_48_158) or (k141_48_149 and k141_48_151 and k141_48_152 and k141_48_153 and k141_48_155 and k141_48_156 and k141_48_157 and k141_48_158) | -
Tetrathionate Dehydrogenase Demethylmenaquinol 8 periplasm | 2-Demethylmenaquinol 8 [cytosol] + Tetrathionate [periplasm] -> 2-Demethylmenaquinone 8 [cytosol] + 2 H+ [periplasm] + 2 Thiosulfate [periplasm] | several | - | - | -
NADH dehydrogenase (demethylmenaquinone-8 & 0 protons) | 2-Demethylmenaquinone 8 + H+ + NADH -> 2-Demethylmenaquinol 8 + NAD+ | cytosol | - | (k141_48_151 and k141_48_155 and k141_48_156 and k141_48_157 and k141_48_158) or (k141_48_150 and k141_48_151 and k141_48_152 and k141_48_153 and k141_48_155 and k141_48_156 and k141_48_157) | -

Subsystem: Oxidative Phosphorylation